EMBL GEMs Helicobacter canis NCTC 12740: Murein Recycling
Organism: Helicobacter canis NCTC 12740
17 reactions and 8 genes.
The model file names no subsystems; reactions are grouped by the subsystem or pathway that their identifiers have in BiGG, VMH, KEGG or MetaCyc, so a group may be only a fragment of its pathway.

reaction | equation | compartment | EC | gene rule | PMID
MDDEP4pp: Murein D,D-endopeptidase (murein4px4px4p) (periplasm) | H2O + Three disacharide linked murein units (tetrapeptide crosslinked tetrapeptide (A2pm->D-ala) & tetrapeptide corsslinked tetrapeptide (A2pm->D-ala)) (middle of chain) → Three disacharide linked murein units (tetrapeptide crosslinked tetrapeptide (A2pm->D-ala), one uncrosslinked tetrapaptide) (middle of chain) | periplasm | - | - | -
MLTGY4pp: Murein lytic transglycosylase (murein4px4p4p) (periplasm) | Three disacharide linked murein units (tetrapeptide crosslinked tetrapeptide (A2pm->D-ala), one uncrosslinked tetrapaptide) (middle of chain) → N-Acetyl-D-glucosamine(anhydrous)N-Acetylmuramyl-tetrapeptide + Two disacharide linked murein units, tetrapeptide corsslinked tetrapeptide (A2pm->D-ala) (middle of chain) | periplasm | - | WP_023930532.1 or WP_034578291.1 | -
AGM4PCPpp: N-Acetyl-D-glucosamine(anhydrous)N-Acetylmuramyl-tetrapeptide L,D-carboxypeptidase (periplasmic) | N-Acetyl-D-glucosamine(anhydrous)N-Acetylmuramyl-tetrapeptide + H2O → D-Alanine + N-Acetyl-D-glucosamine(anhydrous)N-Acetylmuramyl-tripeptide | periplasm | - | - | -
AGM3PApp: N-Acetyl-D-glucosamine(anhydrous)N-Acetylmuramyl-tripeptide amidase (periplasm) | N-Acetyl-D-glucosamine(anhydrous)N-Acetylmuramyl-tripeptide + H2O → L-alanine-D-glutamate-meso-2,6-diaminoheptanedioate + N-Acetyl-D-glucosamine(anhydrous)N-Acetylmuramic acid | periplasm | - | - | -
AGM4Pt2pp: GlcNAc-anhMurNAc tetrapeptide transport in via proton symport (periplasm) | N-Acetyl-D-glucosamine(anhydrous)N-Acetylmuramyl-tetrapeptide [periplasm] + H+ [periplasm] → N-Acetyl-D-glucosamine(anhydrous)N-Acetylmuramyl-tetrapeptide [cytosol] + H+ [cytosol] | several | - | - | -
AGM4PCP: N-Acetyl-D-glucosamine(anhydrous)N-Acetylmuramyl-tetrapeptide L,D-carboxypeptidase | N-Acetyl-D-glucosamine(anhydrous)N-Acetylmuramyl-tetrapeptide + H2O → D-Alanine + N-Acetyl-D-glucosamine(anhydrous)N-Acetylmuramyl-tripeptide | cytosol | - | - | -
AGM3PA: N-Acetyl-D-glucosamine(anhydrous)N-Acetylmuramyl-tripeptide amidase | N-Acetyl-D-glucosamine(anhydrous)N-Acetylmuramyl-tripeptide + H2O → L-alanine-D-glutamate-meso-2,6-diaminoheptanedioate + N-Acetyl-D-glucosamine(anhydrous)N-Acetylmuramic acid | cytosol | - | - | -
LADGMDH: L-alanyl-gamma-D-glutamyl-meso-diaminopimelate hydrolase | L-alanine-D-glutamate-meso-2,6-diaminoheptanedioate + H2O → Meso-2,6-Diaminoheptanedioate + L-alanine-D-glutamate | cytosol | - | - | -
ALAGLUE: L-alanyl-gamma-glutamate epimerase | L-alanine-D-glutamate ⇌ L-alanine-L-glutamate | cytosol | 5.1.1.20 | - | -
LALGP: L-alanyl-gamma-L-glutamate peptidase | L-alanine-L-glutamate + H2O → L-Alanine + L-Glutamate | cytosol | 3.4.13.18 | WP_023929652.1 | -
AGMH: N-Acetyl-D-glucosamine(anhydrous)N-Acetylmuramyl beta -1,4-N-acetylglucosaminidase | N-Acetyl-D-glucosamine(anhydrous)N-Acetylmuramic acid + H2O → N-Acetyl-D-glucosamine + 1,6-anhydrous-N-Acetylmuramate | cytosol | - | - | -
ACGAMK: N-acetylglucosamine kinase | N-Acetyl-D-glucosamine + ATP → N-Acetyl-D-glucosamine 6-phosphate + ADP + H+ | cytosol | 2.7.1.59 | - | -
ANHMK: 1,6-anhydrous-N-Acetylmuramate kinase | 1,6-anhydrous-N-Acetylmuramate + ATP + H2O → N-acetylmuramate 6-phosphate + ADP + H+ | cytosol | - | - | -
MDDEP1pp: Murein D,D-endopeptidase (murein4px4p) (periplasm) | H2O + Two disacharide linked murein units, tetrapeptide corsslinked tetrapeptide (A2pm->D-ala) (middle of chain) → Two linked disacharide tetrapeptide murein units (uncrosslinked, middle of chain) | periplasm | - | - | -
MLTGY1pp: Murein lytic transglycosylase (murein4p4p) (periplasm) | Two linked disacharide tetrapeptide murein units (uncrosslinked, middle of chain) → 2 N-Acetyl-D-glucosamine(anhydrous)N-Acetylmuramyl-tetrapeptide | periplasm | - | WP_023930532.1 or WP_034578291.1 | -
MLDEP2pp: Murein L,D-endopeptidase (murein5px3p) (periplasm) | H2O + Two disacharide linked murein units, pentapeptide corsslinked tripeptide (A2pm->A2pm) (middle of chain) → Two linked disacharide pentapeptide and tripeptide murein units (uncrosslinked, middle of chain) | periplasm | - | WP_023929260.1 or WP_023930690.1 or WP_023930804.1 or WP_034577738.1 or WP_084331000.1 | -
MLTGY2pp: Murein lytic transglycosylase (murein4p3p) (periplasm) | Two linked disacharide tetrapeptide and tripeptide murein units (uncrosslinked, middle of chain) → N-Acetyl-D-glucosamine(anhydrous)N-Acetylmuramyl-tripeptide + N-Acetyl-D-glucosamine(anhydrous)N-Acetylmuramyl-tetrapeptide | periplasm | - | WP_023930532.1 or WP_034578291.1 | -